Pentose and glucuronate interconversions in Staphylococcus aureus subsp aureus 65 1322
Subsystem of AGORA2 Staphylococcus aureus subsp aureus 65 1322, a genome-scale metabolic model of Staphylococcus aureus subsp aureus 65 1322, version 2.01. It holds 3 reactions and 3 genes.

1. L-arabinitol:NADP oxidoreductase, EC 1.1.1.21
   L-arabinitol + Nicotinamide adenine dinucleotide phosphate <-> L-arabinose + proton + Nicotinamide adenine dinucleotide phosphate - reduced  (cytosol)
   Genes: SABG_RS17440 or SABG_RS12185

2. L-ribulose-5-phosphate 3-epimerase, EC 5.1.3.22, 5.-.-.-
   L-Ribulose 5-phosphate <-> L-Xylulose 5-phosphate  (cytosol)
   Genes: 585145.3.2185_38.peg

3. UDPglucoseNAD+ oxidoreductase, EC 1.1.1.22
   Water + 2 Nicotinamide adenine dinucleotide + UDPglucose <-> 3 proton + 2 Nicotinamide adenine dinucleotide - reduced + UDP-D-glucuronate  (cytosol)

Genes: SABG_RS17440, SABG_RS12185, 585145.3.2185_38.peg